One subsystem of The Consensus Genome-Scale Metabolic Model of Yeast (hongzhonglu/digital_cell_course), a genome-scale metabolic model of Saccharomyces cerevisiae S288C: 13 reactions and 56 genes.

1. ATP synthase, EC 3.6.3.14
   ADP [mitochondrion] + 3 H+ [cytoplasm] + phosphate [mitochondrion] => ATP [mitochondrion] + 2 H+ [mitochondrion] + H2O [mitochondrion]
   Genes: ATP8 and ATP6 and OLI1 and ATP1 and ATP3 and ATP16 and ATP5 and ATP17 and ATP2 and ATP7 and ATP14 and ATP18 and ATP4 and ATP15 and TIM11 and ATP20 and ATP19
   Evidence: PMID 6223276, 10576729
   MetaNetX MNXR96136

2. inorganic diphosphatase, EC 3.6.1.1
   diphosphate + H2O => H+ + 2 phosphate  (cytoplasm)
   Genes: IPP1
   Evidence: PMID 8224193
   KEGG R00004; MetaNetX MNXR100808

3. inorganic diphosphatase, EC 3.6.1.1
   diphosphate + H2O => H+ + 2 phosphate  (mitochondrion)
   Genes: PPA2
   Evidence: PMID 1648084
   KEGG R00004; MetaNetX MNXR100808

4. NADH dehydrogenase, cytosolic/mitochondrial, EC 1.6.5.9
   H+ [cytoplasm] + NADH [cytoplasm] + ubiquinone-6 [mitochondrion] => NAD [cytoplasm] + ubiquinol-6 [mitochondrion]
   Genes: NDE2 or NDE1
   Evidence: PMID 9733747
   MetaNetX MNXR101868

5. NADH:ubiquinone oxidoreductase, EC 1.6.5.9
   H+ + NADH + ubiquinone-6 => NAD + ubiquinol-6  (mitochondrion)
   Genes: NDI1
   MetaNetX MNXR101869

6. polyphosphate polymerase, c, EC 2.7.4.1
   2 ATP [cytoplasm] + H2O [cytoplasm] => 2 ADP [cytoplasm] + H+ [cytoplasm] + polyphosphate [vacuole]
   Genes: VTC4
   KEGG R02184
   Note: Volatile esters and polyphosphate curation (PR #337)

7. polyphosphate phosphohydrolase, v, EC 3.6.1.10, 3.6.1.11
   H2O + polyphosphate <=> H+ + 2 phosphate  (vacuole)
   Genes: PPX1 or PPN1
   KEGG R03042; MetaNetX MNXR107906
   Note: Volatile esters and polyphosphate curation (PR #337)

8. polyphosphate phosphohydrolase, m, EC 3.6.1.10, 3.6.1.11
   H2O + polyphosphate <=> H+ + 2 phosphate  (mitochondrion)
   Genes: PPX1 or PPN1
   KEGG R03042
   Note: Volatile esters and polyphosphate curation (PR #337)

9. polyphosphate phosphohydrolase, n, EC 3.6.1.10, 3.6.1.11
   H2O + polyphosphate <=> H+ + 2 phosphate  (nucleus)
   Genes: PPX1 or PPN1
   KEGG R03042
   Note: Volatile esters and polyphosphate curation (PR #337)

10. ferrocytochrome-c:hydrogen-peroxide oxidoreductase, EC 1.11.1.5
   2 ferrocytochrome c + hydrogen peroxide => 2 ferricytochrome c + 2 H2O  (mitochondrion)
   Genes: (CYC7 and CCP1) or (CYC1 and CCP1)
   KEGG R00017; MetaNetX MNXR138164
   Note: MetaNetX ID curated (PR #220)

11. ubiquinol:ferricytochrome c reductase, EC 1.10.2.2
   2 ferricytochrome c [mitochondrion] + 1.266 H+ [mitochondrion] + ubiquinol-6 [mitochondrion] => 2 ferrocytochrome c [mitochondrion] + 2.532 H+ [cytoplasm] + ubiquinone-6 [mitochondrion]
   Genes: (COB and COR1 and QCR7 and RIP1 and CYC7 and QCR6 and QCR9 and QCR10 and QCR8 and CYT1 and QCR2) or (COB and COR1 and QCR7 and RIP1 and QCR6 and QCR9 and QCR10 and QCR8 and CYC1 and CYT1 and QCR2)

12. ferrocytochrome-c:oxygen oxidoreductase, EC 1.9.3.1
   ferrocytochrome c [mitochondrion] + 1.266 H+ [mitochondrion] + 0.25 oxygen [mitochondrion] => ferricytochrome c [mitochondrion] + 0.633 H+ [cytoplasm] + 0.5 H2O [mitochondrion]
   Genes: (COX1 and COX2 and COX3 and COX9 and CYC7 and COX4 and COX13 and COX6 and COX5B and COX12 and COX8 and COX7) or (COX1 and COX2 and COX3 and COX9 and CYC7 and COX4 and COX13 and COX6 and COX12 and COX8 and COX7 and COX5A) or (COX1 and COX2 and COX3 and COX9 and COX4 and COX13 and COX6 and COX5B and CYC1 and COX12 and COX8 and COX7) or (COX1 and COX2 and COX3 and COX9 and COX4 and COX13 and COX6 and CYC1 and COX12 and COX8 and COX7 and COX5A) or (COX1 and COX2 and COX3 and COX9 and COX23 and COX20 and COX18 and COX16 and COX11 and COX19)
   Evidence: PMID 21964735
   KEGG R00081; MetaNetX MNXR138955
   Note: MetaNetX ID curated (PR #220)

13. thiosulfate:ferricytochrome-c oxidoreductase, EC 1.8.2.2
   2 ferricytochrome c [mitochondrion] + 2 thiosulfate [cytoplasm] <=> 2 ferrocytochrome c [mitochondrion] + tetrathionate [cytoplasm]
   KEGG R00029; MetaNetX MNXR138952
   Note: added after the Biolog update (PR #149); R00029;tetrathionate_S Source | MetaNetX ID curated (PR #220) | KEGG ID curated (PR #220) | model.S(2597,3743) curated (PR #222) | model.S(2598,3743) curated (PR #222)

Genes: ATP8, ATP6, OLI1, ATP1, ATP3, ATP16, ATP5, ATP17, ATP2, ATP7, ATP14, ATP18, ATP4, ATP15, TIM11, ATP20, ATP19, CYC7, CCP1, CYC1, COX1, COX2, COX3, COX9, COX4, COX13, COX6, COX5B, COX12, COX8, COX7, COX5A, COX23, COX20, COX18, COX16, COX11, COX19, COB, COR1, QCR7, RIP1, QCR6, QCR9, QCR10, QCR8, CYT1, QCR2, IPP1, PPA2, NDE2, NDE1, NDI1, VTC4, PPX1, PPN1

Subsystem: Oxidative phosphorylation